A KEGG organism pathway
Organism: Brucella anthropi ATCC 49188 (Prokaryotes > Bacteria > Alphaproteobacteria > Brucella)
The steps and any description are KEGG's general ones. This genome's genes are matched to them by orthology.

Reactions
  3-Hydroxy-L-kynurenine => 3-Hydroxyanthranilate. 3-Hydroxy-L-kynurenine + H2O <=> 3-Hydroxyanthranilate + L-Alanine (R02668, EC 3.7.1.3). Catalysed by kynureninase: Oant_4022.
  3-Hydroxyanthranilate => 2-Amino-3-carboxymuconate semialdehyde. 3-Hydroxyanthranilate + Oxygen <=> 2-Amino-3-carboxymuconate semialdehyde (R02665, EC 1.13.11.6). Catalysed by 3-hydroxyanthranilate 3,4-dioxygenase: Oant_4402.
  3-Hydroxyanthranilate => Cinnavalininate. 2 3-Hydroxyanthranilate + 4 Oxygen <=> Cinnavalininate + 2 Superoxide + 2 Hydrogen peroxide + 2 H+ (R02670, EC 1.11.1.6). Catalysed by catalase: Oant_3054, Oant_4790.
  Indole-3-acetaldehyde => Indole-3-acetate. Indole-3-acetaldehyde + NAD+ + H2O <=> Indole-3-acetate + NADH + H+ (R02678, EC 1.2.1.3). Catalysed by aldehyde dehydrogenase (NAD+): Oant_1286, Oant_2836, Oant_3782.
  (Indol-3-yl)acetamide => Indole-3-acetate. (Indol-3-yl)acetamide + H2O <=> Indole-3-acetate + Ammonia (R03096, EC 3.5.1.4). Catalysed by amidase: Oant_3309, Oant_4246.
  L-Formylkynurenine => Formylanthranilate. L-Formylkynurenine + H2O <=> Formylanthranilate + L-Alanine (R03936, EC 3.7.1.3). Catalysed by kynureninase: Oant_4022.
  L-Kynurenine => Anthranilate. L-Kynurenine + H2O <=> Anthranilate + L-Alanine (R00987, EC 3.7.1.3). Catalysed by kynureninase: Oant_4022.
  2-Oxoadipate => Glutaryl-CoA. 2-Oxoadipate + CoA + NAD+ <=> Glutaryl-CoA + CO2 + NADH + H+ (R01933, EC 1.2.1.-). Catalysed by dihydrolipoyl dehydrogenase: Oant_0938, Oant_2063, Oant_3554; 2-oxoglutarate dehydrogenase E2 component (dihydrolipoamide succinyltransferase): Oant_0934.
  Glutaryl-CoA => Crotonoyl-CoA. Glutaryl-CoA + Electron-transferring flavoprotein <=> Crotonoyl-CoA + Reduced electron-transferring flavoprotein + CO2 (R02488, EC 1.3.8.6). Catalysed by glutaryl-CoA dehydrogenase: Oant_2170.
  Crotonoyl-CoA => (S)-3-Hydroxybutanoyl-CoA. (S)-3-Hydroxybutanoyl-CoA <=> Crotonoyl-CoA + H2O (R03026, EC 4.2.1.17). Catalysed by enoyl-CoA hydratase: Oant_0715; 3-hydroxyacyl-CoA dehydrogenase / enoyl-CoA hydratase / 3-hydroxybutyryl-CoA epimerase: Oant_4031.
  (S)-3-Hydroxybutanoyl-CoA => Acetoacetyl-CoA. (S)-3-Hydroxybutanoyl-CoA + NAD+ <=> Acetoacetyl-CoA + NADH + H+ (R01975, EC 1.1.1.35). Catalysed by 3-hydroxyacyl-CoA dehydrogenase / enoyl-CoA hydratase / 3-hydroxybutyryl-CoA epimerase: Oant_4031.
  Acetoacetyl-CoA => Acetyl-CoA. 2 Acetyl-CoA <=> CoA + Acetoacetyl-CoA (R00238, EC 2.3.1.9). Catalysed by acetyl-CoA C-acetyltransferase: Oant_1130, Oant_3107, Oant_4032.
  5-Hydroxyindoleacetaldehyde => 5-Hydroxyindoleacetate. 5-Hydroxyindoleacetaldehyde + NAD+ + H2O <=> 5-Hydroxyindoleacetate + H+ + NADH (R04903, EC 1.2.1.3). Catalysed by aldehyde dehydrogenase (NAD+): Oant_1286, Oant_2836, Oant_3782.

This pathway is Tryptophan metabolism - Brucella anthropi ATCC 49188.
KEGG pathway oan00380
Class: Metabolism > Amino acid metabolism
